Pathway: Metabolic pathways - Escherichia coli K-12 C3026 (part 2 of 10)
KEGG pathway ecoc01100
Organism: Escherichia coli K-12 C3026 (Prokaryotes > Bacteria > Enterobacteria > Escherichia)
Genes are placed on KEGG's reference pathway by orthology. The organism may not use every step.

[De novo purine biosynthesis, PRPP + glutamine => IMP (module M00048, complete in this genome)]
(8) 1-(5-Phospho-D-ribosyl)-5-amino-4-imidazolecarboxylate <=> 1-(5'-Phosphoribosyl)-5-amino-4-(N-succinocarboxamide)-imidazole. ATP + 1-(5-Phospho-D-ribosyl)-5-amino-4-imidazolecarboxylate + L-Aspartate <=> ADP + Orthophosphate + 1-(5'-Phosphoribosyl)-5-amino-4-(N-succinocarboxamide)-imidazole (R04591, EC 6.3.2.6). Catalysed by phosphoribosylaminoimidazole-succinocarboxamide synthase: C3026_13740.
(9) 1-(5'-Phosphoribosyl)-5-amino-4-(N-succinocarboxamide)-imidazole <=> 1-(5'-Phosphoribosyl)-5-amino-4-imidazolecarboxamide. 1-(5'-Phosphoribosyl)-5-amino-4-(N-succinocarboxamide)-imidazole <=> Fumarate + 1-(5'-Phosphoribosyl)-5-amino-4-imidazolecarboxamide (R04559, EC 4.3.2.2). Catalysed by adenylosuccinate lyase: C3026_06805.
(10) 1-(5'-Phosphoribosyl)-5-amino-4-imidazolecarboxamide <=> 1-(5'-Phosphoribosyl)-5-formamido-4-imidazolecarboxamide. 10-Formyltetrahydrofolate + 1-(5'-Phosphoribosyl)-5-amino-4-imidazolecarboxamide <=> Tetrahydrofolate + 1-(5'-Phosphoribosyl)-5-formamido-4-imidazolecarboxamide (R04560, EC 2.1.2.3). Catalysed by phosphoribosylaminoimidazolecarboxamide formyltransferase / IMP cyclohydrolase: purH (C3026_21635).
(11) 1-(5'-Phosphoribosyl)-5-formamido-4-imidazolecarboxamide <=> IMP. IMP + H2O <=> 1-(5'-Phosphoribosyl)-5-formamido-4-imidazolecarboxamide (R01127, EC 3.5.4.10). Catalysed by phosphoribosylaminoimidazolecarboxamide formyltransferase / IMP cyclohydrolase: purH.

[Pentose phosphate pathway (Pentose phosphate cycle) (module M00004, complete in this genome)]
(1) beta-D-Glucose 6-phosphate <=> D-Glucono-1,5-lactone 6-phosphate. beta-D-Glucose 6-phosphate + NADP+ <=> D-Glucono-1,5-lactone 6-phosphate + NADPH + H+ (R02736, EC 1.1.1.363, 1.1.1.49). Catalysed by glucose-6-phosphate 1-dehydrogenase: C3026_10550. Alternatively: beta-D-Glucose 6-phosphate + NAD+ <=> D-Glucono-1,5-lactone 6-phosphate + NADH + H+ (R10907, EC 1.1.1.363). Catalysed by glucose-6-phosphate 1-dehydrogenase: C3026_10550.
(2) D-Glucono-1,5-lactone 6-phosphate <=> 6-Phospho-D-gluconate. D-Glucono-1,5-lactone 6-phosphate + H2O <=> 6-Phospho-D-gluconate (R02035, EC 3.1.1.31). Catalysed by 6-phosphogluconolactonase: C3026_03890.
(3) 6-Phospho-D-gluconate <=> D-Ribulose 5-phosphate. 6-Phospho-D-gluconate + NADP+ <=> D-Ribulose 5-phosphate + CO2 + NADPH + H+ (R01528, EC 1.1.1.44). Catalysed by 6-phosphogluconate dehydrogenase: C3026_11435. Alternatively: 6-Phospho-D-gluconate + NAD+ <=> D-Ribulose 5-phosphate + CO2 + NADH + H+ (R10221, EC 1.1.1.343). Catalysed by 6-phosphogluconate dehydrogenase: C3026_11435.
(4) D-Ribulose 5-phosphate <=> D-Xylulose 5-phosphate (R01529, EC 5.1.3.1). Catalysed by ribulose-phosphate 3-epimerase: C3026_18375.
(5) From the product of step 3: D-Ribulose 5-phosphate <=> D-Ribose 5-phosphate. D-Ribose 5-phosphate <=> D-Ribulose 5-phosphate (R01056, EC 5.3.1.6). Catalysed by ribose 5-phosphate isomerase A: C3026_15970; ribose 5-phosphate isomerase B: C3026_22110.
(6) D-Ribose 5-phosphate + D-Xylulose 5-phosphate <=> Sedoheptulose 7-phosphate + D-Glyceraldehyde 3-phosphate. Sedoheptulose 7-phosphate + D-Glyceraldehyde 3-phosphate <=> D-Ribose 5-phosphate + D-Xylulose 5-phosphate (R01641, EC 2.2.1.1). Catalysed by transketolase: C3026_13675, C3026_16070.
(7) Sedoheptulose 7-phosphate + D-Glyceraldehyde 3-phosphate <=> D-Erythrose 4-phosphate + D-Fructose 6-phosphate (R08575, EC 2.2.1.2). Catalysed by transaldolase: C3026_00045, C3026_13670.
(8) D-Erythrose 4-phosphate + D-Xylulose 5-phosphate <=> D-Fructose 6-phosphate + D-Glyceraldehyde 3-phosphate. D-Fructose 6-phosphate + D-Glyceraldehyde 3-phosphate <=> D-Erythrose 4-phosphate + D-Xylulose 5-phosphate (R01067, EC 2.2.1.1). Catalysed by transketolase: C3026_13675, C3026_16070.
(9) D-Fructose 6-phosphate <=> alpha-D-Glucose 6-phosphate. alpha-D-Glucose 6-phosphate <=> D-Fructose 6-phosphate (R13199, EC 5.3.1.9). Catalysed by glucose-6-phosphate isomerase: pgi (C3026_21740).
(10) alpha-D-Glucose 6-phosphate <=> beta-D-Glucose 6-phosphate (R02739, EC 5.1.3.15, 5.3.1.9). Catalysed by glucose-6-phosphate 1-epimerase: C3026_10155; glucose-6-phosphate isomerase: pgi.

[Valine/isoleucine biosynthesis, pyruvate => valine / 2-oxobutanoate => isoleucine (module M00019, complete in this genome)]
(1) Pyruvate <=> (S)-2-Acetolactate. (S)-2-Acetolactate + CO2 <=> 2 Pyruvate (R00226, EC 2.2.1.6). Catalysed by acetolactate synthase I/II/III large subunit: C3026_19895; acetolactate synthase I/III small subunit: C3026_19890; acetolactate synthase II small subunit: ilvM (C3026_20415).
(2) (S)-2-Acetolactate <=> 3-Hydroxy-3-methyl-2-oxobutanoic acid (R05071, EC 1.1.1.86). Catalysed by ketol-acid reductoisomerase: C3026_20440.
(3) 3-Hydroxy-3-methyl-2-oxobutanoic acid => (R)-2,3-Dihydroxy-3-methylbutanoate. (R)-2,3-Dihydroxy-3-methylbutanoate + NADP+ <=> 3-Hydroxy-3-methyl-2-oxobutanoic acid + NADPH + H+ (R04440, EC 1.1.1.86). Catalysed by ketol-acid reductoisomerase: C3026_20440.
Alternative to steps 2-3: (S)-2-Acetolactate => (R)-2,3-Dihydroxy-3-methylbutanoate. (R)-2,3-Dihydroxy-3-methylbutanoate + NADP+ <=> (S)-2-Acetolactate + NADPH + H+ (R04439, EC 1.1.1.86). Catalysed by ketol-acid reductoisomerase: C3026_20440.
(4) (R)-2,3-Dihydroxy-3-methylbutanoate <=> 3-Methyl-2-oxobutanoic acid. (R)-2,3-Dihydroxy-3-methylbutanoate <=> 3-Methyl-2-oxobutanoic acid + H2O (R04441, EC 4.2.1.9). Catalysed by dihydroxy-acid dehydratase: C3026_20425.
(5) 3-Methyl-2-oxobutanoic acid <=> L-Valine. L-Valine + 2-Oxoglutarate <=> 3-Methyl-2-oxobutanoic acid + L-Glutamate (R01214, EC 2.6.1.42). Catalysed by branched-chain amino acid aminotransferase: C3026_20420.
(6) New starting compound: 2-Oxobutanoate <=> (S)-2-Aceto-2-hydroxybutanoate. Pyruvate + 2-Oxobutanoate <=> (S)-2-Aceto-2-hydroxybutanoate + CO2 (R08648, EC 2.2.1.6). Catalysed by acetolactate synthase I/II/III large subunit: C3026_19895; acetolactate synthase I/III small subunit: C3026_19890; acetolactate synthase II small subunit: ilvM.
(7) (S)-2-Aceto-2-hydroxybutanoate <=> (R)-3-Hydroxy-3-methyl-2-oxopentanoate (R05069, EC 1.1.1.86). Catalysed by ketol-acid reductoisomerase: C3026_20440.
(8) (R)-3-Hydroxy-3-methyl-2-oxopentanoate => (R)-2,3-Dihydroxy-3-methylpentanoate. (R)-2,3-Dihydroxy-3-methylpentanoate + NADP+ <=> (R)-3-Hydroxy-3-methyl-2-oxopentanoate + NADPH + H+ (R05068, EC 1.1.1.86). Catalysed by ketol-acid reductoisomerase: C3026_20440.
(9) (R)-2,3-Dihydroxy-3-methylpentanoate <=> (S)-3-Methyl-2-oxopentanoic acid. (R)-2,3-Dihydroxy-3-methylpentanoate <=> (S)-3-Methyl-2-oxopentanoic acid + H2O (R05070, EC 4.2.1.9). Catalysed by dihydroxy-acid dehydratase: C3026_20425.
(10) (S)-3-Methyl-2-oxopentanoic acid <=> L-Isoleucine. L-Isoleucine + 2-Oxoglutarate <=> (S)-3-Methyl-2-oxopentanoic acid + L-Glutamate (R02199, EC 2.6.1.42). Catalysed by branched-chain amino acid aminotransferase: C3026_20420.

[Heme biosynthesis, plants and bacteria, glutamate => heme (module M00121, complete in this genome)]
(1) L-Glutamate <=> L-Glutamyl-tRNA(Glu). tRNA(Glu) + L-Glutamate + ATP <=> L-Glutamyl-tRNA(Glu) + Diphosphate + AMP (R05578, EC 6.1.1.17). Catalysed by glutamyl-tRNA synthetase: gltX (C3026_13335).
(2) L-Glutamyl-tRNA(Glu) <=> (S)-4-Amino-5-oxopentanoate. L-Glutamyl-tRNA(Glu) + NADPH + H+ <=> (S)-4-Amino-5-oxopentanoate + tRNA(Glu) + NADP+ (R04109, EC 1.2.1.70). Catalysed by glutamyl-tRNA reductase: hemA (C3026_07110).
(3) (S)-4-Amino-5-oxopentanoate <=> 5-Aminolevulinate. 5-Aminolevulinate <=> (S)-4-Amino-5-oxopentanoate (R02272, EC 5.4.3.8). Catalysed by glutamate-1-semialdehyde 2,1-aminomutase: C3026_00700.
(4) 5-Aminolevulinate <=> Porphobilinogen. 2 5-Aminolevulinate <=> Porphobilinogen + 2 H2O (R00036, EC 4.2.1.24). Catalysed by porphobilinogen synthase: C3026_01795.
(5) Porphobilinogen <=> Hydroxymethylbilane. 4 Porphobilinogen + H2O <=> Hydroxymethylbilane + 4 Ammonia (R00084, EC 2.5.1.61). Catalysed by hydroxymethylbilane synthase: hemC (C3026_20600).
(6) Hydroxymethylbilane <=> Uroporphyrinogen III. Hydroxymethylbilane <=> Uroporphyrinogen III + H2O (R03165, EC 4.2.1.75). Catalysed by uroporphyrinogen-III synthase: hemD (C3026_20595).
(7) Uroporphyrinogen III <=> Coproporphyrinogen III. Uroporphyrinogen III <=> Coproporphyrinogen III + 4 CO2 (R03197, EC 4.1.1.37). Catalysed by uroporphyrinogen decarboxylase: hemE (C3026_21590).
(8) Coproporphyrinogen III <=> Protoporphyrinogen IX. Coproporphyrinogen III + Oxygen <=> Protoporphyrinogen IX + 2 CO2 + 2 H2O (R03220, EC 1.3.3.3). Catalysed by coproporphyrinogen III oxidase: C3026_13530. Alternatively: Coproporphyrinogen III + 2 S-Adenosyl-L-methionine <=> Protoporphyrinogen IX + 2 CO2 + 2 L-Methionine + 2 5'-Deoxyadenosine (R06895, EC 1.3.98.3). Catalysed by oxygen-independent coproporphyrinogen III oxidase: C3026_20900.
(9) Protoporphyrinogen IX <=> Protoporphyrin. Protoporphyrinogen IX + 3 Quinone <=> Protoporphyrin + 3 Hydroquinone (R09489, EC 1.3.5.3). Catalysed by menaquinone-dependent protoporphyrinogen oxidase: hemG (C3026_20815).
(10) Protoporphyrin <=> Heme. Protoporphyrin + Fe2+ <=> Heme + 2 H+ (R00310, EC 4.98.1.1). Catalysed by protoporphyrin/coproporphyrin ferrochelatase: C3026_02335.

[Histidine biosynthesis, PRPP => histidine (module M00026, complete in this genome)]
(1) 5-Phospho-alpha-D-ribose 1-diphosphate <=> 1-(5-Phospho-D-ribosyl)-ATP. 1-(5-Phospho-D-ribosyl)-ATP + Diphosphate <=> ATP + 5-Phospho-alpha-D-ribose 1-diphosphate (R01071, EC 2.4.2.17). Catalysed by ATP phosphoribosyltransferase: hisG (C3026_11385).
(2) 1-(5-Phospho-D-ribosyl)-ATP <=> Phosphoribosyl-AMP. 1-(5-Phospho-D-ribosyl)-ATP + H2O <=> Phosphoribosyl-AMP + Diphosphate (R04035, EC 3.6.1.31). Catalysed by phosphoribosyl-AMP cyclohydrolase / phosphoribosyl-ATP pyrophosphohydrolase: C3026_11420.
(3) Phosphoribosyl-AMP <=> 5-(5-Phospho-D-ribosylaminoformimino)-1-(5-phosphoribosyl)-imidazole-4-carboxamide. Phosphoribosyl-AMP + H2O <=> 5-(5-Phospho-D-ribosylaminoformimino)-1-(5-phosphoribosyl)-imidazole-4-carboxamide (R04037, EC 3.5.4.19). Catalysed by phosphoribosyl-AMP cyclohydrolase / phosphoribosyl-ATP pyrophosphohydrolase: C3026_11420.
(4) 5-(5-Phospho-D-ribosylaminoformimino)-1-(5-phosphoribosyl)-imidazole-4-carboxamide <=> N-(5'-Phospho-D-1'-ribulosylformimino)-5-amino-1-(5''-phospho-D-ribosyl)-4-imidazolecarboxamide (R04640, EC 5.3.1.16). Catalysed by phosphoribosylformimino-5-aminoimidazole carboxamide ribotide isomerase: C3026_11410.
(5) N-(5'-Phospho-D-1'-ribulosylformimino)-5-amino-1-(5''-phospho-D-ribosyl)-4-imidazolecarboxamide <=> D-erythro-1-(Imidazol-4-yl)glycerol 3-phosphate. N-(5'-Phospho-D-1'-ribulosylformimino)-5-amino-1-(5''-phospho-D-ribosyl)-4-imidazolecarboxamide + L-Glutamine <=> D-erythro-1-(Imidazol-4-yl)glycerol 3-phosphate + 1-(5'-Phosphoribosyl)-5-amino-4-imidazolecarboxamide + L-Glutamate (R04558, EC 4.3.2.10). Catalysed by imidazole glycerol-phosphate synthase subunit HisF: C3026_11415; imidazole glycerol-phosphate synthase subunit HisH: hisH (C3026_11405).
(6) D-erythro-1-(Imidazol-4-yl)glycerol 3-phosphate <=> 3-(Imidazol-4-yl)-2-oxopropyl phosphate. D-erythro-1-(Imidazol-4-yl)glycerol 3-phosphate <=> 3-(Imidazol-4-yl)-2-oxopropyl phosphate + H2O (R03457, EC 4.2.1.19). Catalysed by imidazoleglycerol-phosphate dehydratase / histidinol-phosphatase: C3026_11400.
(7) 3-(Imidazol-4-yl)-2-oxopropyl phosphate <=> L-Histidinol phosphate. L-Histidinol phosphate + 2-Oxoglutarate <=> 3-(Imidazol-4-yl)-2-oxopropyl phosphate + L-Glutamate (R03243, EC 2.6.1.9). Catalysed by histidinol-phosphate aminotransferase: C3026_11395.
(8) L-Histidinol phosphate <=> L-Histidinol. L-Histidinol phosphate + H2O <=> L-Histidinol + Orthophosphate (R03013, EC 3.1.3.15). Catalysed by imidazoleglycerol-phosphate dehydratase / histidinol-phosphatase: C3026_11400.
(9) L-Histidinol <=> L-Histidinal. L-Histidinol + NAD+ <=> L-Histidinal + NADH + H+ (R03012, EC 1.1.1.23). Catalysed by histidinol dehydrogenase: hisD (C3026_11390).
(10) L-Histidinal <=> L-Histidine. L-Histidinal + H2O + NAD+ <=> L-Histidine + NADH + H+ (R01163, EC 1.1.1.23). Catalysed by histidinol dehydrogenase: hisD.

[KDO2-lipid A biosynthesis, Raetz pathway, LpxL-LpxM type (module M00060, complete in this genome)]
(1) UDP-N-acetyl-alpha-D-glucosamine <=> UDP-3-O-(3-hydroxytetradecanoyl)-N-acetylglucosamine. (3R)-3-Hydroxytetradecanoyl-[acyl-carrier protein] + UDP-N-acetyl-alpha-D-glucosamine <=> Acyl-carrier protein + UDP-3-O-(3-hydroxytetradecanoyl)-N-acetylglucosamine (R04567, EC 2.3.1.129). Catalysed by UDP-N-acetylglucosamine acyltransferase: C3026_00830.
(2) UDP-3-O-(3-hydroxytetradecanoyl)-N-acetylglucosamine <=> UDP-3-O-(3-hydroxytetradecanoyl)-D-glucosamine. UDP-3-O-(3-hydroxytetradecanoyl)-N-acetylglucosamine + H2O <=> UDP-3-O-(3-hydroxytetradecanoyl)-D-glucosamine + Acetate (R04587, EC 3.5.1.108). Catalysed by UDP-3-O-[3-hydroxymyristoyl] N-acetylglucosamine deacetylase: lpxC (C3026_00385).
(3) UDP-3-O-(3-hydroxytetradecanoyl)-D-glucosamine <=> UDP-2,3-bis(3-hydroxytetradecanoyl)glucosamine. UDP-3-O-(3-hydroxytetradecanoyl)-D-glucosamine + (3R)-3-Hydroxytetradecanoyl-[acyl-carrier protein] <=> UDP-2,3-bis(3-hydroxytetradecanoyl)glucosamine + Acyl-carrier protein (R04550, EC 2.3.1.191). Catalysed by UDP-3-O-[3-hydroxymyristoyl] glucosamine N-acyltransferase: lpxD (C3026_00820).
(4) UDP-2,3-bis(3-hydroxytetradecanoyl)glucosamine <=> Lipid X. UDP-2,3-bis(3-hydroxytetradecanoyl)glucosamine + H2O <=> UMP + Lipid X (R04549, EC 3.6.1.54). Catalysed by UDP-2,3-diacylglucosamine hydrolase: C3026_02570.
(5) UDP-2,3-bis(3-hydroxytetradecanoyl)glucosamine + Lipid X <=> Lipid A disaccharide. UDP-2,3-bis(3-hydroxytetradecanoyl)glucosamine + Lipid X <=> UDP + Lipid A disaccharide (R04606, EC 2.4.1.182). Catalysed by lipid-A-disaccharide synthase: lpxB (C3026_00835).
(6) Lipid A disaccharide <=> 2,3,2'3'-Tetrakis(3-hydroxytetradecanoyl)-D-glucosaminyl-1,6-beta-D-glucosamine 1,4'-bisphosphate. ATP + Lipid A disaccharide <=> ADP + 2,3,2'3'-Tetrakis(3-hydroxytetradecanoyl)-D-glucosaminyl-1,6-beta-D-glucosamine 1,4'-bisphosphate (R04657, EC 2.7.1.130). Catalysed by tetraacyldisaccharide 4'-kinase: lpxK (C3026_05635).
(7) 2,3,2'3'-Tetrakis(3-hydroxytetradecanoyl)-D-glucosaminyl-1,6-beta-D-glucosamine 1,4'-bisphosphate <=> 3-Deoxy-D-manno-octulosonyl-lipid IV(A). 2,3,2'3'-Tetrakis(3-hydroxytetradecanoyl)-D-glucosaminyl-1,6-beta-D-glucosamine 1,4'-bisphosphate + CMP-3-deoxy-D-manno-octulosonate <=> 3-Deoxy-D-manno-octulosonyl-lipid IV(A) + CMP (R04658, EC 2.4.99.12). Catalysed by 3-deoxy-D-manno-octulosonic-acid transferase: C3026_19690.
(8) 3-Deoxy-D-manno-octulosonyl-lipid IV(A) <=> KDO2-lipid IVA. 3-Deoxy-D-manno-octulosonyl-lipid IV(A) + CMP-3-deoxy-D-manno-octulosonate <=> KDO2-lipid IVA + CMP (R05074, EC 2.4.99.13). Catalysed by 3-deoxy-D-manno-octulosonic-acid transferase: C3026_19690.
(9) KDO2-lipid IVA <=> Lauroyl-KDO2-lipid IV(A). Dodecanoyl-[acyl-carrier protein] + KDO2-lipid IVA <=> Lauroyl-KDO2-lipid IV(A) + Acyl-carrier protein (R05146, EC 2.3.1.241). Catalysed by Kdo2-lipid IVA lauroyltransferase/acyltransferase: C3026_06415.
(10) Lauroyl-KDO2-lipid IV(A) <=> KDO2-lipid A. Tetradecanoyl-[acp] + Lauroyl-KDO2-lipid IV(A) <=> KDO2-lipid A + Acyl-carrier protein (R05075, EC 2.3.1.243). Catalysed by lauroyl-Kdo2-lipid IVA myristoyltransferase: C3026_10570.

[Glycolysis (Embden-Meyerhof pathway), glucose => pyruvate (module M00001, complete in this genome)]
(1) alpha-D-Glucose <=> alpha-D-Glucose 6-phosphate. ATP + alpha-D-Glucose <=> ADP + alpha-D-Glucose 6-phosphate (R01786, EC 2.7.1.2). Catalysed by glucokinase: glk (C3026_13275).
(2) alpha-D-Glucose 6-phosphate <=> D-Fructose 6-phosphate. Reaction R13199 (pgi), as in step 9 of module M00004.
(3) D-Fructose 6-phosphate <=> D-Fructose 1,6-bisphosphate. ATP + D-Fructose 6-phosphate <=> ADP + D-Fructose 1,6-bisphosphate (R00756, EC 2.7.1.11). Catalysed by 6-phosphofructokinase 1: C3026_21170; 6-phosphofructokinase 2: C3026_09855.
(4) D-Fructose 1,6-bisphosphate <=> Glycerone phosphate + D-Glyceraldehyde 3-phosphate (R01068, EC 4.1.2.13). Catalysed by fructose-bisphosphate aldolase, class II: C3026_16025; fructose-bisphosphate aldolase, class I: C3026_11770.
(5) Glycerone phosphate <=> D-Glyceraldehyde 3-phosphate. D-Glyceraldehyde 3-phosphate <=> Glycerone phosphate (R01015, EC 5.3.1.1). Catalysed by triosephosphate isomerase (TIM): C3026_21185.
(6) D-Glyceraldehyde 3-phosphate <=> 3-Phospho-D-glyceroyl phosphate. D-Glyceraldehyde 3-phosphate + Orthophosphate + NAD+ <=> 3-Phospho-D-glyceroyl phosphate + NADH + H+ (R01061, EC 1.2.1.12). Catalysed by glyceraldehyde 3-phosphate dehydrogenase (phosphorylating): C3026_10150.
(7) 3-Phospho-D-glyceroyl phosphate <=> 3-Phospho-D-glycerate. ATP + 3-Phospho-D-glycerate <=> ADP + 3-Phospho-D-glyceroyl phosphate (R01512, EC 2.7.2.3). Catalysed by phosphoglycerate kinase: C3026_16030.
(8) 3-Phospho-D-glycerate <=> 2-Phospho-D-glycerate. 2-Phospho-D-glycerate <=> 3-Phospho-D-glycerate (R01518, EC 5.4.2.11, 5.4.2.12). Catalysed by 2,3-bisphosphoglycerate-dependent phosphoglycerate mutase: gpmA (C3026_03820); 2,3-bisphosphoglycerate-independent phosphoglycerate mutase: C3026_19585; 2,3-bisphosphoglycerate-dependent phosphoglycerate mutase: C3026_23750.
(9) 2-Phospho-D-glycerate <=> Phosphoenolpyruvate. 2-Phospho-D-glycerate <=> Phosphoenolpyruvate + H2O (R00658, EC 4.2.1.11). Catalysed by enolase 1/2/3: eno (C3026_15270).
(10) Phosphoenolpyruvate <=> Pyruvate. ATP + Pyruvate <=> ADP + Phosphoenolpyruvate (R00200, EC 2.7.1.40). Catalysed by pyruvate kinase: C3026_09605, C3026_10565.

[Lysine biosynthesis, succinyl-DAP pathway, aspartate => lysine (module M00016, complete in this genome)]
(1) L-Aspartate <=> 4-Phospho-L-aspartate. ATP + L-Aspartate <=> ADP + 4-Phospho-L-aspartate (R00480, EC 2.7.2.4). Catalysed by aspartate kinase: C3026_21735; bifunctional aspartokinase / homoserine dehydrogenase 1: thrA (C3026_00010); bifunctional aspartokinase / homoserine dehydrogenase 2: metL (C3026_21290).
(2) 4-Phospho-L-aspartate <=> L-Aspartate 4-semialdehyde. L-Aspartate 4-semialdehyde + Orthophosphate + NADP+ <=> 4-Phospho-L-aspartate + NADPH + H+ (R02291, EC 1.2.1.11). Catalysed by aspartate-semialdehyde dehydrogenase: C3026_18610.
(3) L-Aspartate 4-semialdehyde <=> (2S,4S)-4-Hydroxy-2,3,4,5-tetrahydrodipicolinate. L-Aspartate 4-semialdehyde + Pyruvate <=> (2S,4S)-4-Hydroxy-2,3,4,5-tetrahydrodipicolinate + H2O (R10147, EC 4.3.3.7). Catalysed by 4-hydroxy-tetrahydrodipicolinate synthase: C3026_13755.
(4) (2S,4S)-4-Hydroxy-2,3,4,5-tetrahydrodipicolinate <=> 2,3,4,5-Tetrahydrodipicolinate. 2,3,4,5-Tetrahydrodipicolinate + NAD+ + H2O <=> (2S,4S)-4-Hydroxy-2,3,4,5-tetrahydrodipicolinate + NADH + H+ (R04198, EC 1.17.1.8). Catalysed by 4-hydroxy-tetrahydrodipicolinate reductase: C3026_00150. Alternatively: 2,3,4,5-Tetrahydrodipicolinate + NADP+ + H2O <=> (2S,4S)-4-Hydroxy-2,3,4,5-tetrahydrodipicolinate + NADPH + H+ (R04199, EC 1.17.1.8). Catalysed by 4-hydroxy-tetrahydrodipicolinate reductase: C3026_00150.
(5) 2,3,4,5-Tetrahydrodipicolinate <=> N-Succinyl-2-L-amino-6-oxoheptanedioate. Succinyl-CoA + 2,3,4,5-Tetrahydrodipicolinate + H2O <=> CoA + N-Succinyl-2-L-amino-6-oxoheptanedioate (R04365, EC 2.3.1.117). Catalysed by 2,3,4,5-tetrahydropyridine-2,6-dicarboxylate N-succinyltransferase: dapD (C3026_00755).
(6) N-Succinyl-2-L-amino-6-oxoheptanedioate <=> N-Succinyl-LL-2,6-diaminoheptanedioate. N-Succinyl-LL-2,6-diaminoheptanedioate + 2-Oxoglutarate <=> N-Succinyl-2-L-amino-6-oxoheptanedioate + L-Glutamate (R04475, EC 2.6.1.17). Catalysed by acetylornithine/N-succinyldiaminopimelate aminotransferase: argD (C3026_18245).
(7) N-Succinyl-LL-2,6-diaminoheptanedioate <=> LL-2,6-Diaminoheptanedioate. N-Succinyl-LL-2,6-diaminoheptanedioate + H2O <=> Succinate + LL-2,6-Diaminoheptanedioate (R02734, EC 3.5.1.18). Catalysed by succinyl-diaminopimelate desuccinylase: C3026_13715.
(8) LL-2,6-Diaminoheptanedioate <=> meso-2,6-Diaminoheptanedioate (R02735, EC 5.1.1.7). Catalysed by diaminopimelate epimerase: dapF (C3026_20620).
(9) meso-2,6-Diaminoheptanedioate <=> L-Lysine. meso-2,6-Diaminoheptanedioate <=> L-Lysine + CO2 (R00451, EC 4.1.1.20). Catalysed by diaminopimelate decarboxylase: C3026_15585.

[Methionine biosynthesis, aspartate => homoserine => methionine (module M00017, complete in this genome)]
(1) L-Aspartate <=> 4-Phospho-L-aspartate. Reaction R00480 (C3026_21735, thrA, metL), as in step 1 of module M00016.
(2) 4-Phospho-L-aspartate <=> L-Aspartate 4-semialdehyde. Reaction R02291 (C3026_18610), as in step 2 of module M00016.
(3) L-Aspartate 4-semialdehyde <=> L-Homoserine. L-Homoserine + NAD+ <=> L-Aspartate 4-semialdehyde + NADH + H+ (R01773, EC 1.1.1.3). Catalysed by bifunctional aspartokinase / homoserine dehydrogenase 1: thrA; bifunctional aspartokinase / homoserine dehydrogenase 2: metL. Alternatively: L-Homoserine + NADP+ <=> L-Aspartate 4-semialdehyde + NADPH + H+ (R01775, EC 1.1.1.3). Catalysed by bifunctional aspartokinase / homoserine dehydrogenase 1: thrA; bifunctional aspartokinase / homoserine dehydrogenase 2: metL.
(4) L-Homoserine <=> O-Succinyl-L-homoserine. Succinyl-CoA + L-Homoserine <=> CoA + O-Succinyl-L-homoserine (R01777, EC 2.3.1.46). Catalysed by homoserine O-succinyltransferase/O-acetyltransferase: C3026_21680.
(5) O-Succinyl-L-homoserine <=> L-Cystathionine. O-Succinyl-L-homoserine + L-Cysteine <=> L-Cystathionine + Succinate (R03260, EC 2.5.1.48). Catalysed by cystathionine gamma-synthase: C3026_21285.
(6) From the product of step 3: L-Homoserine <=> O-Phospho-L-homoserine. ATP + L-Homoserine <=> ADP + O-Phospho-L-homoserine (R01771, EC 2.7.1.39). Catalysed by homoserine kinase: C3026_00015.
(7) O-Phospho-L-homoserine <=> L-Cystathionine. Reaction R13363. No gene is listed for this step.
(8) L-Cystathionine <=> L-Homocysteine. L-Cystathionine + H2O <=> L-Homocysteine + Ammonia + Pyruvate (R01286, EC 4.4.1.13). Catalysed by cysteine-S-conjugate beta-lyase: C3026_16440; cysteine-S-conjugate beta-lyase: C3026_09325.
(9) L-Homocysteine <=> L-Methionine. 5-Methyltetrahydrofolate + L-Homocysteine <=> Tetrahydrofolate + L-Methionine (R00946, EC 2.1.1.13). Catalysed by 5-methyltetrahydrofolate--homocysteine methyltransferase: metH (C3026_21710). Alternatively: 5-Methyltetrahydropteroyltri-L-glutamate + L-Homocysteine <=> Tetrahydropteroyltri-L-glutamate + L-Methionine (R04405, EC 2.1.1.14). Catalysed by 5-methyltetrahydropteroyltriglutamate--homocysteine methyltransferase: C3026_20720.

[Pimeloyl-ACP biosynthesis, BioC-BioH pathway, malonyl-ACP => pimeloyl-ACP (module M00572, complete in this genome)]
(1) Malonyl-[acyl-carrier protein] <=> Malonyl-[acp] methyl ester. S-Adenosyl-L-methionine + Malonyl-[acyl-carrier protein] <=> S-Adenosyl-L-homocysteine + Malonyl-[acp] methyl ester (R09543, EC 2.1.1.197). Catalysed by malonyl-CoA O-methyltransferase: C3026_04935.
(2) Malonyl-[acp] methyl ester <=> 3-Ketoglutaryl-[acp] methyl ester. Malonyl-[acp] methyl ester + Malonyl-[acyl-carrier protein] <=> 3-Ketoglutaryl-[acp] methyl ester + CO2 + Acyl-carrier protein (R10115, EC 2.3.1.179, 2.3.1.41). Catalysed by 3-oxoacyl-[acyl-carrier-protein] synthase I: C3026_12945; 3-oxoacyl-[acyl-carrier-protein] synthase II: C3026_06620.
(3) 3-Ketoglutaryl-[acp] methyl ester <=> 3-Hydroxyglutaryl-[acp] methyl ester. 3-Ketoglutaryl-[acp] methyl ester + NADPH + H+ <=> 3-Hydroxyglutaryl-[acp] methyl ester + NADP+ (R10116, EC 1.1.1.100). Catalysed by 3-oxoacyl-[acyl-carrier protein] reductase: fabG.
(4) 3-Hydroxyglutaryl-[acp] methyl ester <=> Enoylglutaryl-[acp] methyl ester. 3-Hydroxyglutaryl-[acp] methyl ester <=> Enoylglutaryl-[acp] methyl ester + H2O (R10117, EC 4.2.1.59). Catalysed by 3-hydroxyacyl-[acyl-carrier-protein] dehydratase: C3026_00825.
(5) Enoylglutaryl-[acp] methyl ester <=> Glutaryl-[acp] methyl ester. Enoylglutaryl-[acp] methyl ester + NADPH + H+ <=> Glutaryl-[acp] methyl ester + NADP+ (R10118, EC 1.3.1.10). Catalysed by enoyl-[acyl-carrier protein] reductase I: C3026_07565.
(6) Glutaryl-[acp] methyl ester <=> 3-Ketopimeloyl-[acp] methyl ester. Glutaryl-[acp] methyl ester + Malonyl-[acyl-carrier protein] <=> 3-Ketopimeloyl-[acp] methyl ester + CO2 + Acyl-carrier protein (R10119, EC 2.3.1.179, 2.3.1.41). Catalysed by 3-oxoacyl-[acyl-carrier-protein] synthase I: C3026_12945; 3-oxoacyl-[acyl-carrier-protein] synthase II: C3026_06620.
(7) 3-Ketopimeloyl-[acp] methyl ester <=> 3-Hydroxypimeloyl-[acp] methyl ester. 3-Ketopimeloyl-[acp] methyl ester + NADPH + H+ <=> 3-Hydroxypimeloyl-[acp] methyl ester + NADP+ (R10120, EC 1.1.1.100). Catalysed by 3-oxoacyl-[acyl-carrier protein] reductase: fabG.
(8) 3-Hydroxypimeloyl-[acp] methyl ester <=> Enoylpimeloyl-[acp] methyl ester. 3-Hydroxypimeloyl-[acp] methyl ester <=> Enoylpimeloyl-[acp] methyl ester + H2O (R10121, EC 4.2.1.59). Catalysed by 3-hydroxyacyl-[acyl-carrier-protein] dehydratase: C3026_00825.
(9) Enoylpimeloyl-[acp] methyl ester <=> Pimeloyl-[acyl-carrier protein] methyl ester. Enoylpimeloyl-[acp] methyl ester + NADPH + H+ <=> Pimeloyl-[acyl-carrier protein] methyl ester + NADP+ (R10122, EC 1.3.1.10). Catalysed by enoyl-[acyl-carrier protein] reductase I: C3026_07565.
(10) Pimeloyl-[acyl-carrier protein] methyl ester <=> Pimeloyl-[acyl-carrier protein]. Pimeloyl-[acyl-carrier protein] methyl ester + H2O <=> Pimeloyl-[acyl-carrier protein] + Methanol (R09725, EC 3.1.1.85). Catalysed by pimeloyl-[acyl-carrier protein] methyl ester esterase: C3026_18510.

[Riboflavin biosynthesis, plants and bacteria, GTP => riboflavin/FMN/FAD (module M00125, complete in this genome)]
(1) GTP <=> 2,5-Diamino-6-(5-phospho-D-ribosylamino)pyrimidin-4(3H)-one. GTP + 4 H2O <=> Formate + 2,5-Diamino-6-(5-phospho-D-ribosylamino)pyrimidin-4(3H)-one + 2 Orthophosphate (R00425, EC 3.5.4.25). Catalysed by GTP cyclohydrolase II: ribA (C3026_07500).
(2) 2,5-Diamino-6-(5-phospho-D-ribosylamino)pyrimidin-4(3H)-one <=> 5-Amino-6-(5'-phosphoribosylamino)uracil. 2,5-Diamino-6-(5-phospho-D-ribosylamino)pyrimidin-4(3H)-one + H2O <=> 5-Amino-6-(5'-phosphoribosylamino)uracil + Ammonia (R03459, EC 3.5.4.26). Catalysed by diaminohydroxyphosphoribosylaminopyrimidine deaminase / 5-amino-6-(5-phosphoribosylamino)uracil reductase: ribD (C3026_02020).
(3) 5-Amino-6-(5'-phosphoribosylamino)uracil <=> 5-Amino-6-(5'-phospho-D-ribitylamino)uracil. 5-Amino-6-(5'-phospho-D-ribitylamino)uracil + NADP+ <=> 5-Amino-6-(5'-phosphoribosylamino)uracil + NADPH + H+ (R03458, EC 1.1.1.193). Catalysed by diaminohydroxyphosphoribosylaminopyrimidine deaminase / 5-amino-6-(5-phosphoribosylamino)uracil reductase: ribD.
(4) 5-Amino-6-(5'-phospho-D-ribitylamino)uracil <=> 5-Amino-6-(1-D-ribitylamino)uracil. 5-Amino-6-(5'-phospho-D-ribitylamino)uracil + H2O <=> 5-Amino-6-(1-D-ribitylamino)uracil + Orthophosphate (R07280, EC 3.1.3.104). Catalysed by FMN hydrolase / 5-amino-6-(5-phospho-D-ribitylamino)uracil phosphatase: C3026_05275; FMN hydrolase / 5-amino-6-(5-phospho-D-ribitylamino)uracil phosphatase: C3026_20635.
(5) New starting compound: D-Ribulose 5-phosphate <=> L-3,4-Dihydroxybutan-2-one 4-phosphate. D-Ribulose 5-phosphate <=> L-3,4-Dihydroxybutan-2-one 4-phosphate + Formate (R07281, EC 4.1.99.12). Catalysed by 3,4-dihydroxy 2-butanone 4-phosphate synthase: ribB (C3026_16610).
(6) 5-Amino-6-(1-D-ribitylamino)uracil + L-3,4-Dihydroxybutan-2-one 4-phosphate <=> 6,7-Dimethyl-8-(D-ribityl)lumazine. 5-Amino-6-(1-D-ribitylamino)uracil + L-3,4-Dihydroxybutan-2-one 4-phosphate <=> 6,7-Dimethyl-8-(D-ribityl)lumazine + 2 H2O + Orthophosphate (R04457, EC 2.5.1.78). Catalysed by 6,7-dimethyl-8-ribityllumazine synthase: ribH (C3026_02025).
(7) 6,7-Dimethyl-8-(D-ribityl)lumazine <=> Riboflavin. 2 6,7-Dimethyl-8-(D-ribityl)lumazine <=> Riboflavin + 5-Amino-6-(1-D-ribitylamino)uracil (R00066, EC 2.5.1.9). Catalysed by riboflavin synthase: C3026_09535.
(8) Riboflavin <=> FMN. ATP + Riboflavin <=> ADP + FMN (R00549, EC 2.7.1.26). Catalysed by riboflavin kinase / FMN adenylyltransferase: C3026_00120.
(9) FMN <=> FAD. ATP + FMN <=> Diphosphate + FAD (R00161, EC 2.7.7.2). Catalysed by riboflavin kinase / FMN adenylyltransferase: C3026_00120.

[Menaquinone biosynthesis, chorismate (+ polyprenyl-PP) => menaquinol (module M00116, complete in this genome)]
(1) Chorismate <=> Isochorismate (R01717, EC 5.4.4.2). Catalysed by isochorismate synthase: C3026_02960; menaquinone-specific isochorismate synthase: C3026_12650.
(2) Isochorismate <=> 2-Succinyl-5-enolpyruvyl-6-hydroxy-3-cyclohexene-1-carboxylate. Isochorismate + 2-Oxoglutarate <=> 2-Succinyl-5-enolpyruvyl-6-hydroxy-3-cyclohexene-1-carboxylate + CO2 (R08165, EC 2.2.1.9). Catalysed by 2-succinyl-5-enolpyruvyl-6-hydroxy-3-cyclohexene-1-carboxylate synthase: C3026_12645.
